One subsystem of PS_utrecht_gapfilled_RCH2-sucrose (NJPBioInfoProjects/bf768_final_project_psimiae_database), a genome-scale metabolic model of an organism or community that the file does not name: 4 reactions.
The model file names no subsystems; reactions are grouped by the subsystem or pathway that their identifiers have in BiGG, VMH, KEGG or MetaCyc, so a group may be only a fragment of its pathway.

reaction | equation | compartment | EC | gene rule | PMID
Vinylacetyl-CoA delta3-delta2-isomerase | Crotonyl-CoA -> 3-Butenoyl-CoA | cytosol | 5.3.3.3 | - | -
4-hydroxybutanoyl-CoA hydro-lyase | H2O + 3-Butenoyl-CoA -> 4-Hydroxybutyryl-CoA | cytosol | 4.2.1.120 | - | -
acetyl-CoA: 4-hydroxybutanoate CoA transferase | 4-Hydroxybutyryl-CoA + Acetate -> Acetyl-CoA + 4-Hydroxybutanoate | cytosol | 2.8.3.- | - | -
4-Hydroxybutanoate:NAD+ oxidoreductase | 4-Hydroxybutanoate + NAD -> 4-Oxobutanoate + H+ + NADH | cytosol | 1.1.1.61, 1.2.1.16 | - | -

Subsystem: Butanoate metabolism